AGORA2 Salmonella enterica subsp enterica serovar Typhi str Ty2: Alanine and aspartate metabolism
Organism: Salmonella enterica subsp enterica serovar Typhi str Ty2
12 reactions and 22 genes.

1. Alanine Racemase (ALAR), EC 5.1.1.1
   L-alanine ⇌ D-alanine  (cytosol)
   Genes: 209261.6.1178.peg or 209261.6.3793.peg or 209261.6.4494.peg

2. D-alanine--D-alanine ligase (EC 6.3.2.4) (ALAALA)
   2 D-alanine + ATP → ADP + D-Alanyl-D-alanine + H+ + phosphate  (cytosol)

3. D-Amino acid dehydrogenase (DAAD), EC 1.4.99.1
   D-alanine + FAD + H2O → FADH2 + Ammonium + Pyruvate  (cytosol)
   Genes: WP_001266934.1 or T_RS05485

4. N-Acetyl-L-Aspartate Amidohydrolase (NACASPAH), EC 3.5.1.15
   N-acetyl-L-aspartate(2-) + H2O → Acetate + L-aspartate  (cytosol)
   Genes: T_RS05995

5. Argininosuccinate Synthase (ARGSS), EC 6.3.4.5
   L-aspartate + ATP + L-citrulline → AMP + N(omega)-(L-Arginino)succinate + H+ + Diphosphate  (cytosol)
   Genes: 209261.6.3487_23.peg

6. Argininosuccinate Lyase (ARGSL), EC 4.3.2.1
   N(omega)-(L-Arginino)succinate ⇌ L-arginine + Fumarate  (cytosol)
   Genes: 209261.6.1851_25.peg or 209261.6.3781_26.peg

7. Asparagine Synthase (Glutamine-Hydrolysing) (ASNS1), EC 6.3.5.4
   L-aspartate + ATP + L-glutamine + H2O → AMP + L-asparagine + L-glutamate + H+ + Diphosphate  (cytosol)
   Genes: 209261.6.2402_11.peg

8. L Aspartate ammonia ligase ADP forming (ASPNH4L)
   L-aspartate + ATP + Ammonium ⇌ ADP + L-asparagine + H+ + phosphate  (cytosol)
   Genes: T_RS15510 or WP_000442833.1

9. L-Asparagine Amidohydrolase / Cyanoamino Acid Metabolism / Nitrogen Metabolism Ec:3.5.1.1 Ec:3.5.1.38 (r0127)
   L-asparagine + H2O → L-aspartate + Ammonium  (cytosol)
   Genes: 209261.6.1294_16.peg or 209261.6.3279_15.peg or 209261.6.4242_15.peg or 209261.6.4243_15.peg

10. asparagine synthetase (ASNS2), EC 6.3.1.1
   L-aspartate + ATP + Ammonium → AMP + L-asparagine + H+ + Diphosphate  (cytosol)
   Genes: 209261.6.3934.peg

11. L-aspartase (ASPT), EC 4.3.1.1
   L-aspartate → Fumarate + Ammonium  (cytosol)
   Genes: WP_000069440.1 or T_RS22280

12. Aspartate Transaminase (ASPTA), EC 2.6.1.1
   2-Oxoglutarate + L-aspartate ⇌ L-glutamate + Oxaloacetate  (cytosol)
   Genes: 209261.6.2121.peg or 209261.6.2939.peg or 209261.6.2940.peg